Novobiocin biosynthesis in Salmonella pullorum (strain RKS5078 / SGSC2294)
Subsystem of Path2Models BMID000000140979, a genome-scale metabolic model of Salmonella pullorum (strain RKS5078 / SGSC2294). It holds 2 reactions and 4 genes.
The model assigns no subsystems; reactions are grouped by the KEGG pathway of their KEGG reaction, so a group may be only a fragment of its pathway. Arrows are two-way because the pipeline did not curate directions.

1. L-tyrosine:2-oxoglutarate aminotransferase, EC 2.6.1.1, 2.6.1.5, 2.6.1.57, 2.6.1.9
   2-oxoglutarate + L-tyrosine zwitterion <-> 3-(4-hydroxyphenyl)pyruvate + L-glutamate  (intracellular)
   Genes: SPUL_0825 or SPUL_4239
   KEGG R00734

2. Prephenate:NAD+ oxidoreductase(decarboxylating), EC 1.3.1.12, 1.3.1.43, 1.3.1.52
   prephenate + NAD(+) <-> NADH(2-) + CO(2) + 3-(4-hydroxyphenyl)pyruvate  (intracellular)
   Genes: SPUL_2735 or MetaCyc_GH9O_3372_MONOMER
   KEGG R01728

Genes: SPUL_0825, SPUL_4239, SPUL_2735, MetaCyc_GH9O_3372_MONOMER